GCA_000026225.1 (dienerlab/2026_strain_course): L-lysine biosynthesis II
Organism: an organism or community that the file does not name
8 reactions and 10 genes.

reaction | equation | compartment | EC | gene rule | PMID
rxn00337_c0: ATP:L-aspartate 4-phosphotransferase | ATP + L-Aspartate <=> ADP + 4-Phospho-L-aspartate | cytosol | 2.7.2.4 | CU928158_2_1 or CU928158_2_3618 or CU928158_2_3887 | -
rxn01643_c0: L-Aspartate-4-semialdehyde:NADP+ oxidoreductase (phosphorylating) | Phosphate + NADP + L-Aspartate4-semialdehyde <=> H+ + NADPH + 4-Phospho-L-aspartate | cytosol | 1.2.1.11 | CU928158_2_3240 or CU928158_2_781 | -
rxn01644_c0: L-Aspartate-4-semialdehyde hydro-lyase (adding pyruvate and cyclizing) | Pyruvate + L-Aspartate4-semialdehyde => H2O + H+ + (2S,4S)-4-Hydroxy-2,3,4,5-tetrahydrodipicolinate | cytosol | 4.3.3.7 | CU928158_2_641 | -
rxn02928_c0: 2,3,4,5-Tetrahydrodipicolinate:NAD+ oxidoreductase | H+ + NADH + (2S,4S)-4-Hydroxy-2,3,4,5-tetrahydrodipicolinate => H2O + NAD + tetrahydrodipicolinate | cytosol | 1.17.1.8 | CU928158_2_35 | -
rxn02929_c0: 2,3,4,5-Tetrahydrodipicolinate:NADP+ oxidoreductase | H+ + NADPH + (2S,4S)-4-Hydroxy-2,3,4,5-tetrahydrodipicolinate => H2O + NADP + tetrahydrodipicolinate | cytosol | 1.17.1.8 | CU928158_2_35 | -
rxn01972_c0: N6-Acetyl-LL-2,6-diaminoheptanedioate amidohydrolase | H2O + N-acetyl-LL-2,6-diaminopimelate => Acetate + LL-2,6-Diaminopimelate | cytosol | 3.5.1.47 | CU928158_2_3587 | -
rxn01974_c0: LL-2,6-Diaminoheptanedioate 2-epimerase | LL-2,6-Diaminopimelate <=> meso-2,6-Diaminopimelate | cytosol | 5.1.1.7 | CU928158_2_3506 | -
rxn00313_c0: meso-2,6-diaminoheptanedioate carboxy-lyase (L-lysine-forming) | H+ + meso-2,6-Diaminopimelate => CO2 + L-Lysine | cytosol | 4.1.1.20 | CU928158_2_2639 | -